One subsystem of TK_10_Zielinski_2017_core (PhysiCelldFBA/dfba_sbml_models), a genome-scale metabolic model of Homo sapiens: 12 reactions and 15 genes.
The model file names no subsystems; reactions are grouped by the subsystem or pathway that their identifiers have in BiGG, VMH, KEGG or MetaCyc, so a group may be only a fragment of its pathway.

- CTP + H+ + phosphatidic acid (homo sapiens) → CDP diacylglycerol (homo sapiens) + Diphosphate in the cytosol. phosphatidate cytidylyltransferase, encoded by CDS1.
- CDP diacylglycerol (homo sapiens) + myo-Inositol ⇌ CMP + H+ + phosphatidylinositol (homo sapiens) in the cytosol. phosphatidylinositol synthase (Homo sapiens), encoded by CDIPT or CDIPT.
- CDP diacylglycerol (homo sapiens) + phosphatidylglycerol (homo sapiens) → cardiolipin (homo sapiens) + CMP + H+ in the cytosol. cardiolipin synthase (homo sapiens), encoded by CRLS1.
- CDP diacylglycerol (homo sapiens) + Glycerol 3-phosphate → CMP + H+ + phosphatidyl glycerol phosphate (homo sapiens) in the cytosol. phosphatidyl-CMP: glycerophosphate phosphatidyltransferase, encoded by PGS1.
- H2O + phosphatidyl glycerol phosphate (homo sapiens) → phosphatidylglycerol (homo sapiens) + Phosphate in the cytosol. Phosphatidylglycerol phosphate phosphatase (homo sapiens), no gene assigned.
- Dihydroxyacetone phosphate + H+ + Nicotinamide adenine dinucleotide - reduced → Glycerol 3-phosphate + Nicotinamide adenine dinucleotide in the cytosol. glycerol-3-phosphate dehydrogenase (NAD) (EC 1.1.1.8, 1.1.1.94), encoded by GPD1.
- H+ + phosphatidylserine (homo sapiens) → CO2 + phosphatidylethanolamine (homo sapiens) in the mitochondrion. Phosphatidylserine decarboxylase, encoded by PISD.
- CDPcholine + diacylglycerol (homo sapiens) → CMP + H+ + Phosphatidylcholine (homo sapiens) in the cytosol. choline phosphotransferase, encoded by CEPT1 or CHPT1.
- H2O + Phosphatidylcholine (homo sapiens) → R total 2 position + H+ + lysophosphatidylcholine (homo sapiens) in the cytosol. phospholipase A2, encoded by PLA2G6 or PLA2G6 or PLA2G2A.
- Phosphatidylcholine (homo sapiens) + L-Serine ⇌ Choline + phosphatidylserine (homo sapiens) in the cytosol. Phosphatidylserine synthase homo sapiens, encoded by PTDSS1.
- ATP + Choline → ADP + Choline phosphate + H+ in the cytosol. Choline kinase (EC 2.7.1.32), encoded by CHKA or CHKA or CHKB or CHKB.
- Choline phosphate + CTP + H+ → CDPcholine + Diphosphate in the cytosol. choline phosphate cytididyltransferase (EC 2.7.7.15), encoded by PCYT1A or PCYT1B.

Genes: CDIPT, CDS1, CEPT1, CHPT1, PCYT1A, PCYT1B, CHKA, CHKB, CRLS1, GPD1, PGS1, PLA2G6, PLA2G2A, PISD, PTDSS1

Subsystem: Glycerophospholipid metabolism